Draft network from ecol st: Methionine Metabolism
Organism: Ralstonia pseudosolanacearum GMI1000
9 reactions and 12 genes.
The model file names no subsystems; reactions are grouped by the subsystem or pathway that their identifiers have in BiGG, VMH, KEGG or MetaCyc, so a group may be only a fragment of its pathway.

1. L-methionine-R-sulfoxide reductase, EC 1.8.4.14
   L-methionine-R-sulfoxide + Reduced thioredoxin → L-Methionine + Oxidized thioredoxin + H2O  (cytosol)
   Genes: (RSc1747 and no_ortholog) or (RSc1747 and RSc1188)

2. methionine adenosyltransferase, EC 2.5.1.6
   L-Methionine + H2O + ATP → Phosphate + Diphosphate + S-Adenosyl-L-methionine  (cytosol)
   Genes: RSc0134

3. homocysteine S-methyltransferase, EC 2.1.1.10
   L-Homocysteine + S-Adenosyl-L-methionine → S-Adenosyl-L-homocysteine + H+ + L-Methionine  (cytosol)
   Genes: RSc0295

4. S-adenosylhomocysteine nucleosidase, EC 3.2.2.9
   S-Adenosyl-L-homocysteine + H2O → S-Ribosyl-L-homocysteine + Adenine  (cytosol)
   Genes: RSc3374

5. L-methionine-S-oxide reductase, EC 1.8.4.5
   L-Methionine Sulfoxide + Reduced thioredoxin → Oxidized thioredoxin + H2O + L-Methionine  (cytosol)
   Genes: (RSc0764 and no_ortholog) or (no_ortholog) or (RSc1188 and no_ortholog) or (RSc0764 and RSc1188)

6. O-succinylhomoserine lyase (L-cysteine), EC 4.2.99.9
   L-Cysteine + O-Succinyl-L-homoserine → H+ + Succinate + L-Cystathionine  (cytosol)
   Genes: RSc1562

7. cystathionine b-lyase, EC 4.4.1.8
   L-Cystathionine + H2O → Ammonium + Pyruvate + L-Homocysteine  (cytosol)
   Genes: (RSc1840) or (RSc1639)

8. methionine synthase, EC 2.1.1.13
   5-Methyltetrahydrofolate + L-Homocysteine → L-Methionine + H+ + 5,6,7,8-Tetrahydrofolate  (cytosol)
   Genes: (RSc0294) or (RSp0676)

9. Homocysteine Methyltransferase, EC 2.1.1.10
   L-Homocysteine + S-Methyl-L-methionine → 2 L-Methionine + H+  (cytosol)
   Genes: RSc0295

Genes: RSc1747, no_ortholog, RSc1188, RSc0764, RSc0294, RSp0676, RSc0134, RSc0295, RSc1840, RSc1639, RSc1562, RSc3374